AGORA2 Streptococcus pneumoniae GA41301: Glycerophospholipid metabolism
Organism: Streptococcus pneumoniae GA41301
123 reactions and 16 genes.

reaction | equation | compartment | EC | gene rule | PMID
AIHPDCOATA: 14-methyl-hexa-decanoyl-ACP[acyl-carrier-protein] transferase | 14-methyl-hexa-decanoyl-ACP + CoA <-> acyl carrier protein + fa12coa,Anteiso-C17:0 CoA Anteisoheptadecanoyl-CoA | cytosol | 2.3.1.180 | SPAR68_RS05770 | -
2MBCOATA: 2-methylbutanoyl-CoA[acyl-carrier-protein] transferase | 2-methylbutanoyl-CoA(4-) + acyl carrier protein <-> 2-methylbutanoyl-ACP,2-methylbutyryl-ACP + CoA | cytosol | 2.3.1.180 | SPAR68_RS05770 | -
AIPDCOATA: 12-methyl-tetra-decanoyl-ACP[acyl-carrier-protein] transferase | 12-methyl-tetra-decanoyl-ACP + CoA <-> acyl carrier protein + fa4coa,Anteiso-C15:0 CoA Anteisopentadecanoyl-CoA | cytosol | 2.3.1.180 | SPAR68_RS05770 | -
IBCOATA: 2-methylpropionyl-CoA[acyl-carrier-protein] transferase | acyl carrier protein + isobutyryl-CoA(4-) <-> 2-methylpropionyl-ACP,isobutyryl-ACP + CoA | cytosol | 2.3.1.180 | SPAR68_RS05770 | -
IHDCOATA: 14-methyl-pentadecanoyl-ACP[acyl-carrier-protein] transferase | 14-methyl-pentadecanoyl-ACP + CoA <-> acyl carrier protein + fa6coa,Iso-C16:0 CoA Isohexadecanoyl-CoA | cytosol | 2.3.1.180 | SPAR68_RS05770 | -
IHPDCOATA: 15-methyl-hexa-decanoyl-ACP[acyl-carrier-protein] transferase | 15-methyl-hexa-decanoyl-ACP + CoA <-> acyl carrier protein + fa11coa, Iso-C17:0 CoA Isoheptadecanoyl-CoA | cytosol | 2.3.1.180 | SPAR68_RS05770 | -
IPDCOATA: 13-methyl-tetra-decanoyl-ACP[acyl-carrier-protein] transferase | 13-methyl-tetra-decanoyl-ACP + CoA <-> acyl carrier protein + fa3coa,Iso-C15:0 CoA Isopentadecanoyl-CoA | cytosol | 2.3.1.180 | SPAR68_RS05770 | -
ITDCOATA: 12-methyl-tridecanoyl-ACP[acyl-carrier-protein] transferase | 12-methyl-tridecanoyl-ACP + CoA <-> acyl carrier protein + fa1coa,Iso-C14:0 CoA Isotetradecanoyl-CoA | cytosol | 2.3.1.180 | SPAR68_RS05770 | -
IVCOATA: 3-methylbutanoyl-CoA[acyl-carrier-protein] transferase | acyl carrier protein + Isovaleryl-CoA <-> 3-methylbutanoyl-ACP,isovaleryl-ACP + CoA | cytosol | 2.3.1.180 | SPAR68_RS05770 | -
PMTCOATA: hexadecanoyl-ACP[acyl-carrier-protein] transferase | CoA + Palmitoyl-ACP (n-C16:0ACP) <-> acyl carrier protein + Palmitoyl-CoA (n-C16:0CoA) | cytosol | 2.3.1.180 | SPAR68_RS05770 | -
STCOATA: stearyl-ACP[acyl-carrier-protein] transferase | CoA + Octadecanoyl-ACP (n-C18:0ACP) <-> acyl carrier protein + Stearoyl-CoA (n-C18:0CoA) | cytosol | 2.3.1.180 | SPAR68_RS05770 | -
TDCOATA: tetradecanoyl-ACP[acyl-carrier-protein] transferase | CoA + Myristoyl-ACP (n-C14:0ACP) <-> acyl carrier protein + Tetradecanoyl-CoA (n-C14:0CoA) | cytosol | 2.3.1.180 | SPAR68_RS05770 | -
ACOAAGPAT140: myristoyl-1-acylglycerol-3-phosphate O-acyltransferase | 1-tetradecanoyl-sn-glycerol 3-phosphate + Tetradecanoyl-CoA (n-C14:0CoA) -> CoA + 1,2-ditetradecanoyl-sn-glycerol 3-phosphate | cytosol | 2.3.1.51 | SPAR68_RS11350 | -
DASYN140: CDP-diacylglycerol synthetase (n-C14:0) | CTP + H+ + 1,2-ditetradecanoyl-sn-glycerol 3-phosphate -> CDP-1,2-ditetradecanoylglycerol + Diphosphate | cytosol | 2.7.7.41 | SPAR68_RS05135 | -
PGSA140: Phosphatidylglycerol synthase (n-C14:0) | CDP-1,2-ditetradecanoylglycerol + Glycerol 3-phosphate -> CMP + H+ + Phosphatidylglycerophosphate (ditetradecanoyl, n-C14:0) | cytosol | 2.7.8.5 | SPAR68_RS14500 | -
PGPP140: phosphatidylglycerol phosphate phosphatase (n-C14:0) | H2O + Phosphatidylglycerophosphate (ditetradecanoyl, n-C14:0) -> Phosphatidylglycerol (ditetradecanoyl, n-C14:0) + phosphate | cytosol | 3.1.3.27 | SPAR68_RS13070 | -
CLPNS140: myristoyl-cardiolipin synthase | 2 Phosphatidylglycerol (ditetradecanoyl, n-C14:0) <-> cardiolipin (tetratetradecanoyl, n-C14:0) + Glycerol | cytosol | 2.7.8.- | SPAR68_RS04825 | -
CLPNS160: palmitoyl-cardiolipin synthase | 2 Phosphatidylglycerol (dihexadecanoyl, n-C16:0) <-> cardiolipin (tetrahexadecanoyl, n-C16:0) + Glycerol | cytosol | 2.7.8.- | SPAR68_RS04825 | -
CLPNS180: stearoyl-cardiolipin synthase | 2 Phosphatidylglycerol (dioctadecanoyl, n-C18:0) <-> cardiolipin (tetraoctadecanoyl, n-C18:0) + Glycerol | cytosol | 2.7.8.- | SPAR68_RS04825 | -
CLPNSAI15: anteisopentadecanoyl-cardiolipin synthase | 2 Phosphatidylglycerol (12-methyl-tetradecanoyl, anteiso-C15) <-> cardiolipin (12-methyl-tetradecanoyl, anteiso-C15) + Glycerol | cytosol | 2.7.8.- | SPAR68_RS04825 | -
CLPNSAI17: anteisoheptadecanoyl-cardiolipin synthase | 2 Phosphatidylglycerol (14-methyl-hexadecanoyl, anteiso-C17) <-> cardiolipin (14-methyl-hexadecanoyl, anteiso-C17) + Glycerol | cytosol | 2.7.8.- | SPAR68_RS04825 | -
CLPNSI14: isotetradecanoyl-cardiolipin synthase | 2 Phosphatidylglycerol (12-methyltridecanoyl, iso-C14) <-> cardiolipin (12-methyl-tridecanoyl, iso-C14) + Glycerol | cytosol | 2.7.8.- | SPAR68_RS04825 | -
CLPNSI15: isopentadecanoyl-cardiolipin synthase | 2 Phosphatidylglycerol (13-methyltetradecanoyl, iso-C15) <-> cardiolipin (13-methyl-tetradecanoyl, iso-C15) + Glycerol | cytosol | 2.7.8.- | SPAR68_RS04825 | -
CLPNSI16: isohexadecanoyl-cardiolipin synthase | 2 Phosphatidylglycerol (14-methylpentadecanoyl, iso-C16) <-> cardiolipin (14-methyl-pentadecanoyl, iso-C16) + Glycerol | cytosol | 2.7.8.- | SPAR68_RS04825 | -
CLPNSI17: isoheptadecanoyl-cardiolipin synthase | 2 Phosphatidylglycerol (15-methyl-hexadecanoyl, iso-C17) <-> cardiolipin (15-methyl-hexadecanoyl, iso-C17) + Glycerol | cytosol | 2.7.8.- | SPAR68_RS04825 | -
GLYCDx: Glycerol dehydrogenase | Glycerol + NAD+ -> glycerone + H+ + NADH | cytosol | 1.1.1.6 | SPAR68_RS05095 | -
GLYK: Glycerol Kinase | ATP + Glycerol -> ADP + Glycerol 3-phosphate + H+ | cytosol | 2.7.1.30 | SPAR68_RS14325 | -
G3PAT120: glycerol-3-phosphate acyltransferase (C12:0) | Dodecanoyl-ACP (n-C12:0ACP) + Glycerol 3-phosphate -> 1-acyl-sn-glycerol 3-phosphate(2-) + acyl carrier protein | cytosol | 2.3.1.15 | SPAR68_RS07675 and SPAR68_RS04070 | -
AGPAT120: 1-tetradecanoyl-sn-glycerol 3-phosphate O-acyltransferase (n-C12:0) | 1-acyl-sn-glycerol 3-phosphate(2-) + Dodecanoyl-ACP (n-C12:0ACP) -> acyl carrier protein + 1,2-didodecanoyl-sn-glycerol 3-phosphate | cytosol | 2.3.1.51 | SPAR68_RS11350 | -
DASYN120: CDP-diacylglycerol synthetase (n-C12:0) | CTP + H+ + 1,2-didodecanoyl-sn-glycerol 3-phosphate -> CDP-1,2-didodecanoylglycerol + Diphosphate | cytosol | 2.7.7.41 | SPAR68_RS05135 | -
PGSA120: Phosphatidylglycerol synthase (n-C12:0) | CDP-1,2-didodecanoylglycerol + Glycerol 3-phosphate -> CMP + H+ + Phosphatidylglycerophosphate (didodecanoyl, n-C12:0) | cytosol | 2.7.8.5 | SPAR68_RS14500 | -
PGPP120: phosphatidylglycerol phosphate phosphatase (n-C14:0) | H2O + Phosphatidylglycerophosphate (didodecanoyl, n-C12:0) -> Phosphatidylglycerol (didodecanoyl, n-C12:0) + phosphate | cytosol | 3.1.3.27 | SPAR68_RS13070 | -
G3PAT140: glycerol-3-phosphate acyltransferase (C14:0) | Glycerol 3-phosphate + Myristoyl-ACP (n-C14:0ACP) -> 1-tetradecanoyl-sn-glycerol 3-phosphate + acyl carrier protein | cytosol | 2.3.1.15 | SPAR68_RS07675 and SPAR68_RS04070 | -
AGPAT140: 1-tetradecanoyl-sn-glycerol 3-phosphate O-acyltransferase (n-C14:0) | 1-tetradecanoyl-sn-glycerol 3-phosphate + Myristoyl-ACP (n-C14:0ACP) -> acyl carrier protein + 1,2-ditetradecanoyl-sn-glycerol 3-phosphate | cytosol | 2.3.1.51 | SPAR68_RS11350 | -
G3PAT141: glycerol-3-phosphate acyltransferase (C14:1) | Glycerol 3-phosphate + cis-tetradec-7-enoyl-[acyl-carrier protein] (n-C14:1) -> 1-tetradec-7-enoyl-sn-glycerol 3-phosphate + acyl carrier protein | cytosol | 2.3.1.15 | SPAR68_RS07675 and SPAR68_RS04070 | -
AGPAT141: 1-tetradec-7-enoyl-sn-glycerol 3-phosphate O-acyltransferase (n-C14:1) | 1-tetradec-7-enoyl-sn-glycerol 3-phosphate + cis-tetradec-7-enoyl-[acyl-carrier protein] (n-C14:1) -> acyl carrier protein + 1,2-ditetradec-7-enoyl-sn-glycerol 3-phosphate | cytosol | 2.3.1.51 | SPAR68_RS11350 | -
DASYN141: CDP-diacylglycerol synthetase (n-C14:1) | CTP + H+ + 1,2-ditetradec-7-enoyl-sn-glycerol 3-phosphate -> CDP-1,2-ditetradec-7-enoylglycerol + Diphosphate | cytosol | 2.7.7.41 | SPAR68_RS05135 | -
PGSA141: Phosphatidylglycerol synthase (n-C14:1) | CDP-1,2-ditetradec-7-enoylglycerol + Glycerol 3-phosphate -> CMP + H+ + Phosphatidylglycerophosphate (ditetradec-7-enoyl, n-C14:1) | cytosol | 2.7.8.5 | SPAR68_RS14500 | -
PGPP141: phosphatidylglycerol phosphate phosphatase (n-C14:1) | H2O + Phosphatidylglycerophosphate (ditetradec-7-enoyl, n-C14:1) -> Phosphatidylglycerol (ditetradec-7-enoyl, n-C14:1) + phosphate | cytosol | 3.1.3.27 | SPAR68_RS13070 | -
G3PAT160: glycerol-3-phosphate acyltransferase (C16:0) | Glycerol 3-phosphate + Palmitoyl-ACP (n-C16:0ACP) -> 1-hexadecanoyl-sn-glycerol 3-phosphate + acyl carrier protein | cytosol | 2.3.1.15 | SPAR68_RS07675 and SPAR68_RS04070 | -
ACOAAGPAT160: palmitoyl-1-acylglycerol-3-phosphate O-acyltransferase | 1-hexadecanoyl-sn-glycerol 3-phosphate + Palmitoyl-CoA (n-C16:0CoA) -> CoA + 1,2-dihexadecanoyl-sn-glycerol 3-phosphate | cytosol | 2.3.1.51 | SPAR68_RS11350 | -
DASYN160: CDP-diacylglycerol synthetase (n-C16:0) | CTP + H+ + 1,2-dihexadecanoyl-sn-glycerol 3-phosphate -> CDP-1,2-dihexadecanoylglycerol + Diphosphate | cytosol | 2.7.7.41 | SPAR68_RS05135 | -
PGSA160: Phosphatidylglycerol synthase (n-C16:0) | CDP-1,2-dihexadecanoylglycerol + Glycerol 3-phosphate -> CMP + H+ + Phosphatidylglycerophosphate (dihexadecanoyl, n-C16:0) | cytosol | 2.7.8.5 | SPAR68_RS14500 | -
PGPP160: phosphatidylglycerol phosphate phosphatase (n-C16:0) | H2O + Phosphatidylglycerophosphate (dihexadecanoyl, n-C16:0) -> Phosphatidylglycerol (dihexadecanoyl, n-C16:0) + phosphate | cytosol | 3.1.3.27 | SPAR68_RS13070 | -
AGPAT160: 1-hexadecanoyl-sn-glycerol 3-phosphate O-acyltransferase (n-C16:0) | 1-hexadecanoyl-sn-glycerol 3-phosphate + Palmitoyl-ACP (n-C16:0ACP) -> acyl carrier protein + 1,2-dihexadecanoyl-sn-glycerol 3-phosphate | cytosol | 2.3.1.51 | SPAR68_RS11350 | -
G3PAT161: glycerol-3-phosphate acyltransferase (C16:1) | Glycerol 3-phosphate + cis-hexadec-9-enoyl-[acyl-carrier protein] (n-C16:1) -> 1-hexadec-9-enoyl-sn-glycerol 3-phosphate + acyl carrier protein | cytosol | 2.3.1.15 | SPAR68_RS07675 and SPAR68_RS04070 | -
AGPAT161: 1-hexadec-7-enoyl-sn-glycerol 3-phosphate O-acyltransferase (n-C16:1) | 1-hexadec-9-enoyl-sn-glycerol 3-phosphate + cis-hexadec-9-enoyl-[acyl-carrier protein] (n-C16:1) -> acyl carrier protein + 1,2-dihexadec-9-enoyl-sn-glycerol 3-phosphate | cytosol | 2.3.1.51 | SPAR68_RS11350 | -
DASYN161: CDP-diacylglycerol synthetase (n-C16:1) | CTP + H+ + 1,2-dihexadec-9-enoyl-sn-glycerol 3-phosphate -> CDP-1,2-dihexadec-9-enoylglycerol + Diphosphate | cytosol | 2.7.7.41 | SPAR68_RS05135 | -
PGSA161: Phosphatidylglycerol synthase (n-C16:1) | CDP-1,2-dihexadec-9-enoylglycerol + Glycerol 3-phosphate -> CMP + H+ + Phosphatidylglycerophosphate (dihexadec-9-enoyl, n-C16:1) | cytosol | 2.7.8.5 | SPAR68_RS14500 | -
PGPP161: phosphatidylglycerol phosphate phosphatase (n-C16:1) | H2O + Phosphatidylglycerophosphate (dihexadec-9-enoyl, n-C16:1) -> Phosphatidylglycerol (dihexadec-9-enoyl, n-C16:1) + phosphate | cytosol | 3.1.3.27 | SPAR68_RS13070 | -
G3PAT180: glycerol-3-phosphate acyltransferase (C18:0) | Glycerol 3-phosphate + Octadecanoyl-ACP (n-C18:0ACP) -> 1-octadecanoyl-sn-glycerol 3-phosphate + acyl carrier protein | cytosol | 2.3.1.15 | SPAR68_RS07675 and SPAR68_RS04070 | -
ACOAAGPAT180: stearoyl-1-acylglycerol-3-phosphate O-acyltransferase | 1-octadecanoyl-sn-glycerol 3-phosphate + Stearoyl-CoA (n-C18:0CoA) -> CoA + 1,2-dioctadecanoyl-sn-glycerol 3-phosphate | cytosol | 2.3.1.51 | SPAR68_RS11350 | -
DASYN180: CDP-diacylglycerol synthetase (n-C18:0) | CTP + H+ + 1,2-dioctadecanoyl-sn-glycerol 3-phosphate -> CDP-1,2-dioctadecanoylglycerol + Diphosphate | cytosol | 2.7.7.41 | SPAR68_RS05135 | -
PGSA180: Phosphatidylglycerol synthase (n-C18:0) | CDP-1,2-dioctadecanoylglycerol + Glycerol 3-phosphate -> CMP + H+ + Phosphatidylglycerophosphate (dioctadecanoyl, n-C18:0) | cytosol | 2.7.8.5 | SPAR68_RS14500 | -
PGPP180: phosphatidylglycerol phosphate phosphatase (n-C18:0) | H2O + Phosphatidylglycerophosphate (dioctadecanoyl, n-C18:0) -> Phosphatidylglycerol (dioctadecanoyl, n-C18:0) + phosphate | cytosol | 3.1.3.27 | SPAR68_RS13070 | -
PSSA180: Phosphatidylserine syntase (n-C18:0) | CDP-1,2-dioctadecanoylglycerol + L-serine -> CMP + H+ + phosphatidylserine (dioctadecanoyl, n-C18:0) | cytosol | 2.7.8.8 | - | -
PSD180: Phosphatidylserine decarboxylase (n-C18:0) | H+ + phosphatidylserine (dioctadecanoyl, n-C18:0) -> CO2 + phosphatidylethanolamine (dioctadecanoyl, n-C18:0) | cytosol | 4.1.1.65 | - | -
PAPA180: Phosphatidate phosphatase (n-C18:0) | H2O + 1,2-dioctadecanoyl-sn-glycerol 3-phosphate -> 1,2-Diacyl-sn-glycerol (dioctadecanoyl, n-C18:0) + phosphate | cytosol | 3.1.3.4 | - | -
DAGK180: diacylglycerol kinase (n-C18:0) | 1,2-Diacyl-sn-glycerol (dioctadecanoyl, n-C18:0) + ATP -> ADP + H+ + 1,2-dioctadecanoyl-sn-glycerol 3-phosphate | cytosol | 2.7.1.107 | SPAR68_RS08250 | -
AGPAT180: 1-octadecanoyl-sn-glycerol 3-phosphate O-acyltransferase (n-C18:0) | 1-octadecanoyl-sn-glycerol 3-phosphate + Octadecanoyl-ACP (n-C18:0ACP) -> acyl carrier protein + 1,2-dioctadecanoyl-sn-glycerol 3-phosphate | cytosol | 2.3.1.51 | SPAR68_RS11350 | -
G3PAT181: glycerol-3-phosphate acyltransferase (C18:1) | Glycerol 3-phosphate + cis-octadec-11-enoyl-[acyl-carrier protein] (n-C18:1) -> 1-octadec-11-enoyl-sn-glycerol 3-phosphate + acyl carrier protein | cytosol | 2.3.1.15 | SPAR68_RS07675 and SPAR68_RS04070 | -
AGPAT181: 1-octadec-7-enoyl-sn-glycerol 3-phosphate O-acyltransferase (n-C18:1) | 1-octadec-11-enoyl-sn-glycerol 3-phosphate + cis-octadec-11-enoyl-[acyl-carrier protein] (n-C18:1) -> acyl carrier protein + 1,2-dioctadec-11-enoyl-sn-glycerol 3-phosphate | cytosol | 2.3.1.51 | SPAR68_RS11350 | -
DASYN181: CDP-diacylglycerol synthetase (n-C18:1) | CTP + H+ + 1,2-dioctadec-11-enoyl-sn-glycerol 3-phosphate -> CDP-1,2-dioctadec-11-enoylglycerol + Diphosphate | cytosol | 2.7.7.41 | SPAR68_RS05135 | -
PGSA181: Phosphatidylglycerol synthase (n-C18:1) | CDP-1,2-dioctadec-11-enoylglycerol + Glycerol 3-phosphate -> CMP + H+ + Phosphatidylglycerophosphate (dioctadec-11-enoyl, n-C18:1) | cytosol | 2.7.8.5 | SPAR68_RS14500 | -
PGPP181: phosphatidylglycerol phosphate phosphatase (n-C18:1) | H2O + Phosphatidylglycerophosphate (dioctadec-11-enoyl, n-C18:1) -> Phosphatidylglycerol (dioctadec-11-enoyl, n-C18:1) + phosphate | cytosol | 3.1.3.27 | SPAR68_RS13070 | -
G3PATAI15: anteisopentadecanoyl-glycerol-3-phosphate O-acyltransferase | fa4coa,Anteiso-C15:0 CoA Anteisopentadecanoyl-CoA + Glycerol 3-phosphate + H+ -> 1-anteisopentadecanoyl-sn-glycerol 3-phosphate (12-methyl-tetradecanoyl, anteiso-C15) + CoA | cytosol | 2.3.1.15 | SPAR68_RS04070 and SPAR68_RS07675 | -
ACOAAGPATAI15: anteisopentadecanoyl-1-acylglycerol-3-phosphate O-acyltransferase | 1-anteisopentadecanoyl-sn-glycerol 3-phosphate (12-methyl-tetradecanoyl, anteiso-C15) + fa4coa,Anteiso-C15:0 CoA Anteisopentadecanoyl-CoA -> CoA + H+ + 1,2-dianteisopentadecanoyl-sn-glycerol 3-phosphate (12-methyl-tetradecanoyl, anteiso-C15) | cytosol | 2.3.1.51 | SPAR68_RS11350 | -
DASYNAI15: anteisopentadecanoyl-phosphatidate cytidylyltransferase | CTP + H+ + 1,2-dianteisopentadecanoyl-sn-glycerol 3-phosphate (12-methyl-tetradecanoyl, anteiso-C15) -> CDP-1,2-dianteisopentadecanoylglycerol (12-methyl-tetradecanoyl, anteiso-C15) + Diphosphate | cytosol | 2.7.7.41 | SPAR68_RS05135 | -
PGSAAI15: anteisopentadecanoyl-CDPdiacylglycerolsn-glycerol-3-phosphate 3-phosphatidyltransferase | CDP-1,2-dianteisopentadecanoylglycerol (12-methyl-tetradecanoyl, anteiso-C15) + Glycerol 3-phosphate -> CMP + H+ + Phosphatidylglycerophosphate (12-methyl-tetradecanoyl, anteiso-C15) | cytosol | 2.7.8.5 | SPAR68_RS14500 | -
PGPPAI15: anteisopentadecanoyl-Phosphatidylglycerophosphate phosphohydrolase | H2O + Phosphatidylglycerophosphate (12-methyl-tetradecanoyl, anteiso-C15) -> Phosphatidylglycerol (12-methyl-tetradecanoyl, anteiso-C15) + phosphate | cytosol | 3.1.3.27 | SPAR68_RS13070 | -
G3PATAI17: anteisoheptadecanoyl-glycerol-3-phosphate O-acyltransferase | fa12coa,Anteiso-C17:0 CoA Anteisoheptadecanoyl-CoA + Glycerol 3-phosphate -> 1-anteisoheptadecanoyl-sn-glycerol 3-phosphate (14-methyl-hexadecanoyl, anteiso-C17) + CoA | cytosol | 2.3.1.15 | SPAR68_RS04070 and SPAR68_RS07675 | -
ACOAAGPATAI17: anteisoheptadecanoyl-1-acylglycerol-3-phosphate O-acyltransferase | 1-anteisoheptadecanoyl-sn-glycerol 3-phosphate (14-methyl-hexadecanoyl, anteiso-C17) + fa12coa,Anteiso-C17:0 CoA Anteisoheptadecanoyl-CoA -> CoA + 1,2-dianteisoheptadecanoyl-sn-glycerol 3-phosphate (14-methyl-hexadecanoyl, anteiso-C17) | cytosol | 2.3.1.51 | SPAR68_RS11350 | -
DASYNAI17: anteisoheptadecanoyl-phosphatidate cytidylyltransferase | CTP + H+ + 1,2-dianteisoheptadecanoyl-sn-glycerol 3-phosphate (14-methyl-hexadecanoyl, anteiso-C17) -> CDP-1,2-dianteisoheptadecanoylglycerol (14-methyl-hexadecanoyl, anteiso-C17) + Diphosphate | cytosol | 2.7.7.41 | SPAR68_RS05135 | -
PGSAAI17: anteisoheptadecanoyl-CDPdiacylglycerolsn-glycerol-3-phosphate 3-phosphatidyltransferase | CDP-1,2-dianteisoheptadecanoylglycerol (14-methyl-hexadecanoyl, anteiso-C17) + Glycerol 3-phosphate -> CMP + H+ + Phosphatidylglycerophosphate (14-methyl-hexadecanoyl, anteiso-C17) | cytosol | 2.7.8.5 | SPAR68_RS14500 | -
PGPPAI17: anteisoheptadecanoyl-Phosphatidylglycerophosphate phosphohydrolase | H2O + Phosphatidylglycerophosphate (14-methyl-hexadecanoyl, anteiso-C17) -> Phosphatidylglycerol (14-methyl-hexadecanoyl, anteiso-C17) + phosphate | cytosol | 3.1.3.27 | SPAR68_RS13070 | -
PSSAAI17: anteisoheptadecanoyl-CDPdiacylglycerol-serine O-phosphatidyltransferase | CDP-1,2-dianteisoheptadecanoylglycerol (14-methyl-hexadecanoyl, anteiso-C17) + L-serine -> CMP + H+ + Phosphatidylserine (14-methyl-hexadecanoyl, anteiso-C17) | cytosol | 2.7.8.8 | - | -
PSDAI17: anteisoheptadecanoyl-phosphatidylserine decarboxylase | H+ + Phosphatidylserine (14-methyl-hexadecanoyl, anteiso-C17) -> CO2 + Phosphatidylethanolamine (14-methyl-hexadecanoyl, anteiso-C17) | cytosol | 4.1.1.65 | - | -
PAAI17P: anteisoheptadecanoyl-phosphatidic acid phosphatase | H2O + 1,2-dianteisoheptadecanoyl-sn-glycerol 3-phosphate (14-methyl-hexadecanoyl, anteiso-C17) -> 1,2-Dianteisoheptadecanoyl-sn-glycerol + phosphate | cytosol | 3.1.3.4 | - | -
AIHDUDPMG: anteisoheptadecanoyl-UDP-glucosyltransferase (monoglucosyl) | 1,2-Dianteisoheptadecanoyl-sn-glycerol + UDPglucose <-> H+ + Monoglucosyl-1,2 dianteisoheptadecanoylglycerol + UDP | cytosol | - | - | -
AIHDUPDG: anteisoheptadecanoyl-UDP-glucosyltransferase (diglucosyl) | Monoglucosyl-1,2 dianteisoheptadecanoylglycerol + UDPglucose <-> Diglucosyl-1,2 dianteisoheptadecanoylglycerol + H+ + UDP | cytosol | - | - | -
IAHDGK: anteisoheptadecanoyl-Diacylglycerol kinase | 1,2-Dianteisoheptadecanoyl-sn-glycerol + ATP -> ADP + H+ + 1,2-dianteisoheptadecanoyl-sn-glycerol 3-phosphate (14-methyl-hexadecanoyl, anteiso-C17) | cytosol | 2.7.1.107 | SPAR68_RS08250 | -
G3PATI14: isotetradecanoyl-glycerol-3-phosphate O-acyltransferase | Glycerol 3-phosphate + H+ + fa1coa,Iso-C14:0 CoA Isotetradecanoyl-CoA -> 1-isotetradecanoyl-sn-glycerol 3-phosphate (12-methyl-tridecanoyl, iso-C14) + CoA | cytosol | 2.3.1.15 | SPAR68_RS07675 and SPAR68_RS04070 | -
ACOAAGPATI14: isotetradecanoyl-1-acylglycerol-3-phosphate O-acyltransferase | 1-isotetradecanoyl-sn-glycerol 3-phosphate (12-methyl-tridecanoyl, iso-C14) + fa1coa,Iso-C14:0 CoA Isotetradecanoyl-CoA -> CoA + H+ + 1,2-diisotetradecanoyl-sn-glycerol 3-phosphate (12-methyl-tridecanoyl, iso-C14) | cytosol | 2.3.1.51 | SPAR68_RS11350 | -
DASYNI14: isotetradecanoyl-phosphatidate cytidylyltransferase | CTP + H+ + 1,2-diisotetradecanoyl-sn-glycerol 3-phosphate (12-methyl-tridecanoyl, iso-C14) -> CDP-1,2-diisotetradecanoylglycerol (12-methyl-tridecanoyl, iso-C14) + Diphosphate | cytosol | 2.7.7.41 | SPAR68_RS05135 | -
PGSAI14: isotetradecanoyl-CDPdiacylglycerolsn-glycerol-3-phosphate 3-phosphatidyltransferase | CDP-1,2-diisotetradecanoylglycerol (12-methyl-tridecanoyl, iso-C14) + Glycerol 3-phosphate -> CMP + H+ + Phosphatidylglycerophosphate (12-methyltridecanoyl, iso-C14) | cytosol | 2.7.8.5 | SPAR68_RS14500 | -
PGPPI14: isotetradecanoyl-Phosphatidylglycerophosphate phosphohydrolase | H2O + Phosphatidylglycerophosphate (12-methyltridecanoyl, iso-C14) -> Phosphatidylglycerol (12-methyltridecanoyl, iso-C14) + phosphate | cytosol | 3.1.3.27 | SPAR68_RS13070 | -
G3PATI15: isopentadecanoyl-glycerol-3-phosphate O-acyltransferase | Glycerol 3-phosphate + H+ + fa3coa,Iso-C15:0 CoA Isopentadecanoyl-CoA -> 1-isopentadecanoyl-sn-glycerol 3-phosphate (13-methyl-tetradecanoyl, iso-C15) + CoA | cytosol | 2.3.1.15 | SPAR68_RS04070 and SPAR68_RS07675 | -
ACOAAGPATI15: isopentadecanoyl-1-acylglycerol-3-phosphate O-acyltransferase | 1-isopentadecanoyl-sn-glycerol 3-phosphate (13-methyl-tetradecanoyl, iso-C15) + fa3coa,Iso-C15:0 CoA Isopentadecanoyl-CoA -> CoA + H+ + 1,2-diisopentadecanoyl-sn-glycerol 3-phosphate (13-methyl-tetradecanoyl, iso-C15) | cytosol | 2.3.1.51 | SPAR68_RS11350 | -
DASYNI15: isopentadecanoyl-phosphatidate cytidylyltransferase | CTP + H+ + 1,2-diisopentadecanoyl-sn-glycerol 3-phosphate (13-methyl-tetradecanoyl, iso-C15) -> CDP-1,2-diisopentadecanoylglycerol (13-methyl-tetradecanoyl, iso-C15) + Diphosphate | cytosol | 2.7.7.41 | SPAR68_RS05135 | -
PGSAI15: isopentadecanoyl-CDPdiacylglycerolsn-glycerol-3-phosphate 3-phosphatidyltransferase | CDP-1,2-diisopentadecanoylglycerol (13-methyl-tetradecanoyl, iso-C15) + Glycerol 3-phosphate -> CMP + H+ + Phosphatidylglycerophosphate (13-methyltetradecanoyl, iso-C15) | cytosol | 2.7.8.5 | SPAR68_RS14500 | -
PGPPI15: isopentadecanoyl-Phosphatidylglycerophosphate phosphohydrolase | H2O + Phosphatidylglycerophosphate (13-methyltetradecanoyl, iso-C15) -> Phosphatidylglycerol (13-methyltetradecanoyl, iso-C15) + phosphate | cytosol | 3.1.3.27 | SPAR68_RS13070 | -
G3PATI16: isohexadecanoyl-glycerol-3-phosphate O-acyltransferase | Glycerol 3-phosphate + H+ + fa6coa,Iso-C16:0 CoA Isohexadecanoyl-CoA -> 1-isohexadecanoyl-sn-glycerol 3-phosphate (14-methyl-pentadecanoyl, iso-C16) + CoA | cytosol | 2.3.1.15 | SPAR68_RS04070 and SPAR68_RS07675 | -
ACOAAGPATI16: isohexadecanoyl-1-acylglycerol-3-phosphate O-acyltransferase | 1-isohexadecanoyl-sn-glycerol 3-phosphate (14-methyl-pentadecanoyl, iso-C16) + fa6coa,Iso-C16:0 CoA Isohexadecanoyl-CoA -> CoA + H+ + 1,2-diisohexadecanoyl-sn-glycerol 3-phosphate (14-methyl-pentadecanoyl, iso-C16) | cytosol | 2.3.1.51 | SPAR68_RS11350 | -
DASYNI16: isohexadecanoyl-phosphatidate cytidylyltransferase | CTP + H+ + 1,2-diisohexadecanoyl-sn-glycerol 3-phosphate (14-methyl-pentadecanoyl, iso-C16) -> CDP-1,2-diisohexadecanoylglycerol (14-methyl-pentadecanoyl, iso-C16) + Diphosphate | cytosol | 2.7.7.41 | SPAR68_RS05135 | -
PGSAI16: isohexadecanoyl-CDPdiacylglycerolsn-glycerol-3-phosphate 3-phosphatidyltransferase | CDP-1,2-diisohexadecanoylglycerol (14-methyl-pentadecanoyl, iso-C16) + Glycerol 3-phosphate -> CMP + H+ + Phosphatidylglycerophosphate (14-methylpentadecanoyl, iso-C16) | cytosol | 2.7.8.5 | SPAR68_RS14500 | -
PGPPI16: isohexadecanoyl-Phosphatidylglycerophosphate phosphohydrolase | H2O + Phosphatidylglycerophosphate (14-methylpentadecanoyl, iso-C16) -> Phosphatidylglycerol (14-methylpentadecanoyl, iso-C16) + phosphate | cytosol | 3.1.3.27 | SPAR68_RS13070 | -
G3PATI17: isoheptadecanoyl-glycerol-3-phosphate O-acyltransferase | Glycerol 3-phosphate + fa11coa, Iso-C17:0 CoA Isoheptadecanoyl-CoA -> 1-isoheptadecanoyl-sn-glycerol 3-phosphate (15-methyl-hexadecanoyl, iso-C17) + CoA | cytosol | 2.3.1.15 | SPAR68_RS07675 and SPAR68_RS04070 | -
ACOAAGPATI17: isoheptadecanoyl-1-acylglycerol-3-phosphate O-acyltransferase | 1-isoheptadecanoyl-sn-glycerol 3-phosphate (15-methyl-hexadecanoyl, iso-C17) + fa11coa, Iso-C17:0 CoA Isoheptadecanoyl-CoA -> CoA + 1,2-diisoheptadecanoyl-sn-glycerol 3-phosphate (15-methyl-hexadecanoyl, iso-C17) | cytosol | 2.3.1.51 | SPAR68_RS11350 | -
DASYNI17: isoheptadecanoyl-phosphatidate cytidylyltransferase | CTP + H+ + 1,2-diisoheptadecanoyl-sn-glycerol 3-phosphate (15-methyl-hexadecanoyl, iso-C17) -> CDP-1,2-diisoheptadecanoylglycerol (15-methyl-hexadecanoyl, iso-C17) + Diphosphate | cytosol | 2.7.7.41 | SPAR68_RS05135 | -
PGSAI17: isoheptadecanoyl-CDPdiacylglycerolsn-glycerol-3-phosphate 3-phosphatidyltransferase | CDP-1,2-diisoheptadecanoylglycerol (15-methyl-hexadecanoyl, iso-C17) + Glycerol 3-phosphate -> CMP + H+ + Phosphatidylglycerophosphate (15-methyl-hexadecanoyl, iso-C17) | cytosol | 2.7.8.5 | SPAR68_RS14500 | -
PGPPI17: isoheptadecanoyl-Phosphatidylglycerophosphate phosphohydrolase | H2O + Phosphatidylglycerophosphate (15-methyl-hexadecanoyl, iso-C17) -> Phosphatidylglycerol (15-methyl-hexadecanoyl, iso-C17) + phosphate | cytosol | 3.1.3.27 | SPAR68_RS13070 | -
PSSAI17: isoheptadecanoyl-CDPdiacylglycerol-serine O-phosphatidyltransferase | CDP-1,2-diisoheptadecanoylglycerol (15-methyl-hexadecanoyl, iso-C17) + L-serine -> CMP + H+ + Phosphatidylserine (15-methyl-hexadecanoyl, iso-C17) | cytosol | 2.7.8.8 | - | -
PSDI17: isoheptadecanoyl-phosphatidylserine decarboxylase | H+ + Phosphatidylserine (15-methyl-hexadecanoyl, iso-C17) -> CO2 + Phosphatidylethanolamine (15-methyl-hexadecanoyl, iso-C17) | cytosol | 4.1.1.65 | - | -
PAI17P: isoheptadecanoyl-phosphatidic acid phosphatase | H2O + 1,2-diisoheptadecanoyl-sn-glycerol 3-phosphate (15-methyl-hexadecanoyl, iso-C17) -> 1,2-Diisoheptadecanoyl-sn-glycerol + phosphate | cytosol | 3.1.3.4 | - | -
IHDGK: isoheptadecanoyl-Diacylglycerol kinase | 1,2-Diisoheptadecanoyl-sn-glycerol + ATP -> ADP + H+ + 1,2-diisoheptadecanoyl-sn-glycerol 3-phosphate (15-methyl-hexadecanoyl, iso-C17) | cytosol | 2.7.1.107 | SPAR68_RS08250 | -
G3PCT: glycerol-3-phosphate cytidylyltransferase | CTP + Glycerol 3-phosphate + H+ -> CDPglycerol + Diphosphate | cytosol | 2.7.7.39 | - | -
G3PD1: Glycerol-3-Phosphate Dehydrogenase (NAD) | Glycerol 3-phosphate + NAD+ <-> Dihydroxyacetone phosphate + H+ + NADH | cytosol | 1.1.1.94 | SPAR68_RS13875 | -
G3PD2: glycerol-3-phosphate dehydrogenase (NADP) | Glycerol 3-phosphate + NADP+ -> Dihydroxyacetone phosphate + H+ + NADPH | cytosol | 1.1.1.94 | SPAR68_RS13875 | -
G3PO: glycerol 3 phosphate oxidase | Glycerol 3-phosphate + O2 -> Dihydroxyacetone phosphate + Hydrogen peroxide | cytosol | 1.1.3.21 | SPAR68_RS14320 | -
APAT: apolipoprotein N acyl transferase | Acetyl-CoA + H2O + 2,3,4,5-Tetrahydrodipicolinate <-> N Acetyl L 2 amino 6 oxopimelate + CoA | cytosol | 2.3.1.- | 760809.3.93.peg | -
DAGK120: diacylglycerol kinase (n-C12:0) | 1,2-Diacyl-sn-glycerol (didodecanoyl, n-C12:0) + ATP -> ADP + H+ + 1,2-didodecanoyl-sn-glycerol 3-phosphate | cytosol | 2.7.1.107 | SPAR68_RS08250 | -
DAGK140: diacylglycerol kinase (n-C14:0) | 1,2-Diacyl-sn-glycerol (ditetradecanoyl, n-C14:0) + ATP -> ADP + H+ + 1,2-ditetradecanoyl-sn-glycerol 3-phosphate | cytosol | 2.7.1.107 | SPAR68_RS08250 | -
DAGK141: diacylglycerol kinase (n-C14:1) | 1,2-Diacyl-sn-glycerol (ditetradec-7-enoyl, n-C14:1) + ATP -> ADP + H+ + 1,2-ditetradec-7-enoyl-sn-glycerol 3-phosphate | cytosol | 2.7.1.107 | SPAR68_RS08250 | -
DAGK160: diacylglycerol kinase (n-C16:0) | 1,2-Diacyl-sn-glycerol (dihexadecanoyl, n-C16:0) + ATP -> ADP + H+ + 1,2-dihexadecanoyl-sn-glycerol 3-phosphate | cytosol | 2.7.1.107 | SPAR68_RS08250 | -
DAGK161: diacylglycerol kinase (n-C16:1) | 1,2-Diacyl-sn-glycerol (dihexadec-9-enoyl, n-C16:1) + ATP -> ADP + H+ + 1,2-dihexadec-9-enoyl-sn-glycerol 3-phosphate | cytosol | 2.7.1.107 | SPAR68_RS08250 | -
DAGK181: diacylglycerol kinase (n-C18:1) | 1,2-Diacyl-sn-glycerol (dioctadec-11-enoyl, n-C18:1) + ATP -> ADP + H+ + 1,2-dioctadec-11-enoyl-sn-glycerol 3-phosphate | cytosol | 2.7.1.107 | SPAR68_RS08250 | -
GPDDA1: Glycerophosphodiester Phosphodiesterase (Glycerophosphocholine) | sn-Glycero-3-phosphocholine + H2O -> Choline + Glycerol 3-phosphate + H+ | cytosol | 3.1.4.2, 3.1.4.46 | SPAR68_RS08370 or SPAR68_RS13135 | -
GPDDA2: Glycerophosphodiester phosphodiesterase (Glycerophosphoethanolamine) | sn-Glycero-3-phosphoethanolamine + H2O -> Ethanolamine + Glycerol 3-phosphate + H+ | cytosol | 3.1.4.46 | SPAR68_RS13135 or SPAR68_RS08370 | -
GPDDA4: Glycerophosphodiester phosphodiesterase (Glycerophosphoglycerol) | Glycerophosphoglycerol + H2O -> Glycerol 3-phosphate + Glycerol + H+ | cytosol | 3.1.4.46 | SPAR68_RS13135 or SPAR68_RS08370 | -
IAPDGK: anteisopentadecanoyl-Diacylglycerol kinase | 1,2-Dianteisopentadecanoyl-sn-glycerol + ATP -> ADP + H+ + 1,2-dianteisopentadecanoyl-sn-glycerol 3-phosphate (12-methyl-tetradecanoyl, anteiso-C15) | cytosol | 2.7.1.107 | SPAR68_RS08250 | -
IHXDGK: isohexadecanoyl-Diacylglycerol kinase | 1,2-Diisohexadecanoyl-sn-glycerol + ATP -> ADP + H+ + 1,2-diisohexadecanoyl-sn-glycerol 3-phosphate (14-methyl-pentadecanoyl, iso-C16) | cytosol | 2.7.1.107 | SPAR68_RS08250 | -
IPDGK: isopentadecanoyl-Diacylglycerol kinase | 1,2-Diisopentadecanoyl-sn-glycerol + ATP -> ADP + H+ + 1,2-diisopentadecanoyl-sn-glycerol 3-phosphate (13-methyl-tetradecanoyl, iso-C15) | cytosol | 2.7.1.107 | SPAR68_RS08250 | -
ITDGK: isotetradecanoyl-Diacylglycerol kinase | 1,2-Diisotetradecanoyl-sn-glycerol + ATP -> ADP + H+ + 1,2-diisotetradecanoyl-sn-glycerol 3-phosphate (12-methyl-tridecanoyl, iso-C14) | cytosol | 2.7.1.107 | SPAR68_RS08250 | -

Genes: SPAR68_RS05770, SPAR68_RS11350, 760809.3.93.peg, SPAR68_RS04825, SPAR68_RS08250, SPAR68_RS05135, SPAR68_RS07675, SPAR68_RS04070, SPAR68_RS13875, SPAR68_RS14320, SPAR68_RS05095, SPAR68_RS14325, SPAR68_RS08370, SPAR68_RS13135, SPAR68_RS13070, SPAR68_RS14500